Cardiolipin Biosynthesis CL(11:0/15:0/16:0/18:2(9Z,11Z)) (SMP0258737)

Organism: Mus musculus
Category: Metabolite Pathway / Metabolic

Summary
Cardiolipin (CL) is an important component of the inner mitochondrial membrane where it constitutes about 20% of the total lipid composition. It is essential for the optimal function of numerous enzymes that are involved in mitochondrial energy metabolism (Wikipedia). Cardiolipin biosynthesis occurs mainly in the mitochondria, but there also exists an alternative synthesis route for CDP-diacylglycerol that takes place in the endoplasmic reticulum. This second route may supplement this pathway. All membrane-localized enzymes are coloured dark green in the image. First, dihydroxyacetone phosphate (or glycerone phosphate) from glycolysis is used by the cytosolic enzyme glycerol-3-phosphate dehydrogenase [NAD(+)] to synthesize sn-glycerol 3-phosphate. Second, the mitochondrial outer membrane enzyme glycerol-3-phosphate acyltransferase esterifies an acyl-group to the sn-1 position of sn-glycerol 3-phosphate to form 1-acyl-sn-glycerol 3-phosphate (lysophosphatidic acid or LPA). Third, the enzyme 1-acyl-sn-glycerol-3-phosphate acyltransferase converts LPA into phosphatidic acid (PA or 1,2-diacyl-sn-glycerol 3-phosphate) by esterifying an acyl-group to the sn-2 position of the glycerol backbone. PA is then transferred to the inner mitochondrial membrane to continue cardiolipin synthesis. Fourth, magnesium-dependent phosphatidate cytidylyltransferase catalyzes the conversion of PA into CDP-diacylglycerol. Fifth, CDP-diacylglycerol--glycerol-3-phosphate 3-phosphatidyltransferase synthesizes phosphatidylglycerophosphate (PGP). Sixth, phosphatidylglycerophosphatase and protein-tyrosine phosphatase dephosphorylates PGP to form phosphatidylglycerol (PG). Last, cardiolipin synthase catalyzes the synthesis of cardiolipin by transferring a phosphatidyl group from a second CDP-diacylglycerol to PG. It requires a divalent metal cation cofactor.

Reactions among these elements
1. Dihydroxyacetone phosphate + NADH => Glycerol 3-phosphate + NAD; catalysed by Glycerol-3-phosphate dehydrogenase [NAD(+)], cytoplasmic (Gpd1)

Proteins
Glycerol-3-phosphate dehydrogenase [NAD(+)], cytoplasmic (Gpd1, P13707); Glycerol-3-phosphate dehydrogenase [NAD(+)], cytoplasmic (Gpd1, Q5DTS5); 1-Acyl-sn-glycerol-3-phosphate acyltransferase epsilon (Agpat5, Q9D1E8); 1-acyl-sn-glycerol-3-phosphate acyltransferase epsilon (Agpat5, Q8CGN6); Phosphatidate cytidylyltransferase 2 (Cds2, Q99L43); Phosphatidate cytidylyltransferase 2 (Cds2, Q6NSU1); CDP-diacylglycerol--glycerol-3-phosphate 3-phosphatidyltransferase, mitochondrial (Pgs1, Q8BHF7); CDP-diacylglycerol--glycerol-3-phosphate 3-phosphatidyltransferase, mitochondrial (Pgs1, Q8R4R7); Phosphatidylglycerophosphatase and protein-tyrosine phosphatase 1 (Ptpmt1, Q66GT5); Phosphatidylglycerophosphatase and protein-tyrosine phosphatase 1 (Ptpmt1, Q9D622); Glycerol-3-phosphate acyltransferase; Cardiolipin synthase

Genes in the diagram
Gpam, Crls1

Metabolites
Coenzyme A; Cytidine monophosphate; Cytidine triphosphate; Dihydroxyacetone phosphate; Glycerol 3-phosphate; Hydrogen Ion; NAD; NADH; Pentadecanoyl-CoA; PG(16:0/16:0); Phosphate; Pyrophosphate; Undecanoyl-CoA; Water

References
PMID 3027100, PMID 3755721, PMID 3015943, PMID 1721057, PMID 16682971, PMID 16141072